Reactions with no subsystem in Staphylococcus aureus LAC
Subsystem of 867914.5 (emmamglass/PATHGENN), a genome-scale metabolic model of Staphylococcus aureus LAC. It holds 103 reactions and 125 genes.
Identifiers like psf:PSE_3210 are KEGG genes, often of other species, which seem to stand in for this genome's matching genes.

1. tRNA-guanine:queuine tRNA-ribosyltransferase (rxn06485_c), EC 2.4.2.29
   Base Q + tRNA guanine <=> tRNA queuine + Guanine  (cytosol)
   Genes: psf:PSE_3210 or sau:SA1465

2. CTP:tRNA cytidylyltransferase (rxn16221_c), EC 2.7.7.72
   CTP + tRNA with a 3' cytidine <=> tRNA with a 3' CC + PPi + H+  (cytosol)
   Genes: sac:SACOL1497 or taci:TDSAC_1224 or dak:DaAHT2_2074

3. ATP:tRNA adenylyltransferase (rxn16223_c), EC 2.7.7.72
   tRNA with a 3' CC + ATP <=> PPi + tRNA with a 3' CCA end + H+  (cytosol)
   Genes: sac:SACOL1497 or taci:TDSAC_1224 or dak:DaAHT2_2074

4. 6-Phospho-Beta-D-Glucosyl-(1->4)-D-Glucose 6-Phosphoglucohydrolase (rxn15078_c), EC 3.2.1.86
   cellobiose 6-phoshate + H2O <=> beta-D-Glucose + beta-D-Glucose 6-phosphate  (cytosol)
   Genes: sac:SACOL0251

5. ATP:adenylylsulfate 3'-phosphotransferase (rxn03372_c), EC 2.7.1.25
   Adenylylselenate + ATP <=> 3'-Phosphoadenylylselenate + ADP + H+  (cytosol)
   Genes: pmob:HG718_01310 or gur:Gura_3828 or pcay:FRD00_13355 or bju:BJ6T_83700 or aoz:HUE56_19560

6. rxn03282 (rxn03282_c), EC 1.1.1.1
   5beta-Cholestane-3alpha,7alpha,26-triol + NAD <=> 3alpha,7alpha-Dihydroxy-5beta-cholestan-26-al + NADH + H+  (cytosol)
   Genes: ser:SERP2469 or reh:H16_B1699 or ene:ENT_01630

7. 3alpha,7alpha-Dihydroxy-5beta-cholestan-26-al:NAD+ oxidoreductase (rxn33557_c), EC 1.2.1.3
   H2O + NAD + 3alpha,7alpha-Dihydroxy-5beta-cholestan-26-al <=> 3alpha,7alpha-Dihydroxy-5beta-cholestanate + NADH + 2 H+  (cytosol)
   Genes: sam:MW1861 or sau:SA1924 or sac:SACOL0154

8. Pled (rxn26310_c), EC 2.7.7.65
   2 GTP <=> cdiGMP + 2 PPi + 2 H+  (cytosol)
   Genes: wen:wHa_01880 or hmr:Hipma_0333 or mev:Metev_1159 or tjr:TherJR_1765 or emt:CPZ25_011810 or apai:APAC_0499 or gtl:EP073_00665 or cad:Curi_c28900 or mhor:MSHOH_2111 or rir:BN877_I1276

9. 4-Carboxy-4-hydroxy-2-oxoadipate hydro-lyase (rxn03272_c), EC 4.2.1.80
   4-Carboxy-4-hydroxy-2-oxoadipate <=> 4-Carboxy-2-oxo-3-hexenedioate + H2O  (cytosol)
   Genes: ebw:BWG_0239

10. N-Acetylmuramoyl-Ala amidohydrolase (rxn02875_c), EC 3.5.1.28
   N-Acetylmuramoyl-Ala + H2O <=> N-Acetyl-D-muramoate + L-Alanine  (cytosol)
   Genes: dfg:B0537_14065 or sau:SA1458 or lbh:Lbuc_1998 or tpz:Tph_c18470 or sah:SaurJH1_0376 or bcx:BCA_2566 or sagq:EP23_01240 or aun:AWM73_00700 or slg:SLGD_02235 or bcy:Bcer98_3449 or thl:TEH_17920 or cdj:BFC22_03470

11. Protein biosynthesis (protein_rxn)
   0.5 L-Alanine + 0.25 L-Arginine + 0.5 L-Asparagine + 0.5 L-Aspartate + 0.05 L-Cysteine + 0.25 L-Glutamine + 0.5 L-Glutamate + 0.5 Glycine + 0.05 L-Histidine + 0.5 L-Isoleucine + 0.5 L-Leucine + 0.5 L-Lysine + 0.25 L-Methionine + 0.5 L-Phenylalanine + 0.25 L-Proline + 0.5 L-Serine + 0.5 L-Threonine + 0.05 L-Tryptophan + 0.25 L-Tyrosine + 0.5 L-Valine + H2O + 20 ATP => Protein biosynthesis + 20 ADP + 20 Phosphate  (cytosol)

12. Biomass Reaction (biomass_GmPos)
   0.4 Protein biosynthesis + 0.15 RNA transcription + 0.05 DNA replication + 0.05 Lipid + 0.2 Cell Wall polymer + 0.2 Cofactor Pool + 20 H2O + 20 ATP => Biomass + 20 ADP + 20 Phosphate  (cytosol)

13. 4,4'-Diapophytoene:Fad Oxidoreductase (rxn16536_c), EC 1.3.8.2
   (4E,6E,8E,10E,12E,14E,16E,18E,20E)-2,6,10,15,19,23-hexamethyltetracosa-2,4,6,8,10,12,14,16,18,20,22-undecaene + 4 FADH2 => 4 FAD + Dehydrosqualene  (cytosol)
   Genes: sau:SA2348

14. acetyl-CoA:phosphinothricin N-acetyltransferase (rxn15875_c), EC 2.3.1.183
   L-2-Amino-4-(hydroxymethylphosphinyl)butanoate + Acetyl-CoA <=> N-Acetylphinothricin + CoA + H+  (cytosol)
   Genes: strc:AA958_19955

15. UDP-glucose:ditrans,octacis-undecaprenyl-phosphate glucose phosphotransferase (rxn16485_c), EC 2.7.8.31
   (2Z,6Z,10Z,14Z,18Z,22Z,26Z,30Z,34E,38E)-3,7,11,15,19,23,27,31,35,39,43-undecamethyltetratetraconta-2,6,10,14,18,22,26,30,34,38,42-undecaen-1-yl phosphate + UDP-glucose <=> alpha-D-Glucopyranosyl-diphospho-ditrans,octacis-undecaprenol + UMP  (cytosol)
   Genes: bfs:BF9343_2695 or pbor:BSF38_00473

16. dTDPglucose 4-epimerase (rxn32605_c), EC 5.1.3.2
   dTDPglucose <=> dTDP-galactose  (cytosol)
   Genes: nid:NPIRD3C_0021 or puv:PUV_23990 or sac:SACOL0113 or baco:OXB_0094 or sac:SACOL0149 or fra:Francci3_0224

17. (S)-2-Acetolactate pyruvate-lyase (carboxylating) (rxn34626_c), EC 2.2.1.6
   2-Hydroxyethyl-ThPP + Pyruvate <=> (2S)-2-hydroxy-2-methyl-3-oxobutanoate + TPP  (cytosol)
   Genes: sac:SACOL2043 or sau:SA1860 or sau:SA2008

18. (S)-2-Aceto-2-hydroxybutanoate pyruvate-lyase (carboxylating) (rxn31792_c), EC 2.2.1.6
   2-Oxobutyrate + 2-Hydroxyethyl-ThPP <=> 2-Aceto-2-hydroxybutanoate + TPP  (cytosol)
   Genes: sac:SACOL2043 or sau:SA1860 or sau:SA2008

19. 2-Acetolactate pyruvate-lyase (carboxylating) (rxn33391_c), EC 2.2.1.6
   Pyruvate + 2-Hydroxyethyl-ThPP <=> TPP + ALCTT  (cytosol)
   Genes: sac:SACOL2043 or sau:SA1860 or sau:SA2008

20. 3'(2'),5'-BISPHOSPHATE-NUCLEOTIDASE-RXN (rxn32810_c), EC 3.1.3.7
   Adenosine 3-5-bisphosphate + H2O => Phosphate + AMP  (cytosol)
   Genes: kst:KSMBR1_2007 or sam:MW1647 or dat:HRM2_10850 or aae:aq_1630

21. 2-Propyn-1-al:NAD+ oxidoreductase (rxn32956_c), EC 1.2.1.3
   2-Propyn-1-al + H2O + NAD <=> Propynoate + NADH + 2 H+  (cytosol)
   Genes: sam:MW1861 or sau:SA1924 or sac:SACOL0154

22. menaquinol:O2 oxidoreductase (H+-transporting) (rxn16334_c), EC 1.10.3.12
   2 Menaquinol + O2 <=> 2 mql7 + 2 H2O  (cytosol)
   Genes: sau:SA0911 or sau:SA0912 or sau:SA0910 or sau:SA0913

23. Protein N6 Octanoyl Lysine Sulfur Sulfurtransferase (rxn31528_c)
   2 S + Protein N6-(octanoyl)lysine + S-Adenosyl-L-methionine <=> L-Methionine + H+ + 5'-Deoxyadenosine + Protein N6-(lipoyl)lysine  (cytosol)
   Genes: sau:SA0785

24. Malate Oxidase (rxn20161_c), EC 1.1.3.3
   O2 + L-Malate => H2O2 + Oxaloacetate  (cytosol)
   Genes: sau:SA2400 or sac:SACOL2362

25. Cyanoglycoside glucohydrolase (rxn32425_c), EC 3.2.1.21
   Cyanoglycoside + H2O <=> Cyanohydrin + D-Glucose  (cytosol)
   Genes: mfol:DXT68_14260

26. Atp:L-Selenomethione S-Adenosyltransferase (rxn03264_c), EC 2.5.1.6
   Selenomethionine + H2O + ATP <=> Se-Adenosylselenomethionine + Phosphate + PPi + H+  (cytosol)
   Genes: sam:MW1728

27. UDP-N-acetyl-D-glucosamine:protein-O-beta-N-acetyl-D-glucosaminyl transferase (rxn16520_c), EC 2.4.1.255
   [Protein]-L-serine + UDP-N-acetylglucosamine <=> [Protein]-3-O-(N-acetyl-D-glucosaminyl)-L-serine + UDP  (cytosol)
   Genes: cyc:PCC7424_2942 or dfs:HGD76_03640

28. Methanol Hydrogen Peroxide Oxidoreductase (rxn31397_c), EC 1.11.1.21, 1.11.1.6, 1.11.1.7
   Methanol + H2O2 => Formaldehyde + 2 H2O  (cytosol)
   Genes: rsa:RSal33209_0845 or sau:SA1170

29. Nitrite:(acceptor) oxidoreductase (rxn14173_c), EC 1.7.99.4
   Nitrite + 2 Cytochrome c3+ + H2O <=> 2 Cytochrome c2+ + Nitrate + 3 H+  (cytosol)
   Genes: elp:P12B_c1661 or sac:SACOL2395 or sam:MW2318 or sac:SACOL2392

30. Nitrite:Nitrite Oxidoreductase (rxn16597_c), EC 1.7.6.1
   3 Nitrite <=> H2O + H+ + Nitrate + 2 NO  (cytosol)

31. nitric oxide, NAD(P)H2:oxygen oxidoreductase (rxn03990_c), EC 1.14.12.17
   NADH + 2 O2 + 2 NO => NAD + H+ + 2 Nitrate  (cytosol)

32. rxn40643_c, EC 1.14.14.47
   4 O2 + 2 L-Arginine + 4 H+ + 3 Reduced-flavodoxins <=> 4 H2O + 2 Citrulline + 2 NO + 3 Oxidized-flavodoxins  (cytosol)

33. NADH:(quinone-acceptor) oxidoreductase (rxn06429_c), EC 1.6.5.2
   Vitamin K + NADH + H+ <=> Reduced Vitamin K + NAD  (cytosol)
   Genes: bmyo:BG05_2706 or pdh:B9T62_06150 or mii:BTJ40_11310 or swa:A284_10550

34. Purine-Nucleoside:Phosphate Ribosyltransferase (rxn01684_c), EC 2.4.2.1
   Purine + Ribose 1-phosphate => Nebularine + Phosphate  (cytosol)
   Genes: sau:SA1940 or sau:SA0131

35. Monocarboxylic acid amide amidohydrolase (rxn06522_c), EC 3.5.1.4
   Monocarboxylic acid amide + H2O <=> NH3 + Carboxylic acid  (cytosol)
   Genes: lagg:B0E33_10030 or vei:Veis_0353

36. Hydrogen Sulfide Nadp Oxidoreductase (rxn31408_c)
   3 H2O + NADP + H2S <=> NADPH + 5 H+ + Sulfite  (cytosol)
   Genes: sac:SACOL2639 or bmyc:DJ92_1849

37. O3-Acetyl-L-serine acetate-lyase (adding hydrogen sulfide) (rxn33241_c), EC 2.5.1.47, 2.5.1.49
   H2S2O3 + O-Acetyl-L-serine + trdrd <=> Acetate + H+ + Sulfite + L-Cysteine + trdox  (cytosol)
   Genes: sau:SA0471 or sesp:BN6_39490 or carc:NY10_1407

38. O-Succinylhomoserine (Thiol)-Lyase (rxn32907_c), EC 2.5.1.48
   L-Cysteine + O-Succinyl-L-homoserine => Succinate + H+ + Cystathionine  (cytosol)
   Genes: sau:SA0347

39. protoporphyrinogen oxidase (anaerobic) (rxn09180_c), EC 1.3.3.4
   3 Fumarate + ProtoporphyrinogenIX <=> 3 Succinate + Protoporphyrin  (cytosol)

40. Glucose 6-Phosphate Dehydrogenase (G6P-A) (rxn35355_c), EC 1.1.1.49
   NADP + 6-O-phosphonato-alpha-D-glucopyranose <=> NADPH + H+ + 6-phospho-D-glucono-1-5-lactone  (cytosol)
   Genes: sau:SA1336

41. Farnesyl-Diphosphate:Farnesyl-Diphosphate Farnesyltransferase (4,4'-Diapophytoene Forming) (rxn11684_c), EC 2.5.1.96
   2 Farnesyldiphosphate => 2 PPi + 2 H+ + Dehydrosqualene  (cytosol)
   Genes: sam:MW2483

42. Glycodeoxycholate amidohydrolase (rxn03094_c), EC 3.5.1.24
   Glycodeoxycholate + H2O <=> Deoxycholate + Glycine  (cytosol)
   Genes: cbb:CLD_2374

43. Taurodeoxycholate amidohydrolase (rxn03095_c), EC 3.5.1.24
   Taurodeoxycholate + H2O <=> Taurine + Deoxycholate  (cytosol)
   Genes: cbb:CLD_2374

44. GDP-mannose:D-Glc-beta-(1->4)-Glc-alpha-1-diphospho-ditrans,octacis-undecaprenol 3-alpha-mannosyltransferase (rxn16581_c), EC 2.4.1.252
   D-Glc-beta-(1->4)-Glc-alpha-1-diphospho-ditrans,octacis-undecaprenol + GDP-mannose <=> D-Man-alpha-(1->3)-D-Glc-beta-(1->4)-D-Glc-alpha-1-diphospho-ditrans,octacis-undecaprenol + GDP  (cytosol)
   Genes: prd:F7984_04750 or fes:HER31_17020

45. Fructokinase (rxn33497_c), EC 2.7.1.1, 2.7.1.4
   ATP + D-Fructose <=> ADP + H+ + D-fructose-6-phosphate  (cytosol)
   Genes: sau:SA1845 or saut:SAI1T1_2014970

46. 2-dehydro-L-idonate:NADP+ 5-oxidoreductase (rxn15833_c), EC 1.1.1.274
   2-Dehydro-D-galactonate + NADP <=> 2,5-diketo-D-gluconate + NADPH + H+  (cytosol)
   Genes: arm:ART_3754 or req:REQ_12270 or sav:SAV2200

47. (5-L-Glutamyl)-Peptide:Se-Methylselenocysteine 5-Glutamyltransferase (rxn06817_c), EC 2.3.2.2
   Se-Methylselenocysteine + (5-L-Glutamyl)-peptide <=> 5-L-Glutamyl-Se-methylselenocysteine + Peptide  (cytosol)
   Genes: sax:USA300HOU_0216

48. gamma-glutamyltranspeptidase family protein (rxn31675_c), EC 2.3.2.2
   Leukotriene C4 + H2O <=> LTD4 + 2-Aminoglutaric acid  (cytosol)
   Genes: sax:USA300HOU_0216

49. Gamma Glutamyl Beta Aminopropiononitrile Amidohydrolase (rxn31443_c)
   2-Aminoglutaric acid + H+ + L-3-Cyanoalanine => gamma-Glutamyl-3-aminopropiononitrile + H2O + CO2  (cytosol)
   Genes: sax:USA300HOU_0216

50. R05617_c (rxn31476_c)
   14 Farnesylfarnesylgeraniol + 37 1-4-Dihydroxy-2-naphthoate <=> 27 CO2 + 14 PPi + 135 H+ + 47 2dmmq7  (cytosol)
   Genes: sau:SA0894

51. N-acyl-L-homoserine-lactone lactonohydrolase (rxn14399_c), EC 3.1.1.81
   N-Acyl-L-homoserine lactone + H2O <=> N-Acyl-L-homoserine + H+  (cytosol)
   Genes: aprs:BI364_15345

52. 1.3.1.10-RXN (rxn37889_c), EC 1.3.1.104, 1.3.1.39
   Acyl-[acyl-carrier protein] + NADP <=> trans-2,3-Dehydroacyl-[acyl-carrier protein] + NADPH + H+  (cytosol)
   Genes: sau:SA0869

53. glutathione-disulfide reductase (rxn34789_c), EC 1.8.1.7
   NADH + H+ + Oxidized glutathione <=> NAD + 2 GSH  (cytosol)
   Genes: llm:llmg_2331

54. Dihydrolipoyllysine-Residue (2-Methylpropanoyl)Transferase, Isovaleryl-Coa Forming (rxn35539_c), EC 2.3.1.168
   S-(3-Methylbutanoyl)-dihydrolipoamide + CoA <=> Isovaleryl-CoA + Dihydrolipoamide  (cytosol)
   Genes: sax:USA300HOU_1517

55. Dihydrolipoamide Dehydrogenase (rxn38078_c), EC 1.8.1.4
   Dihydrolipoamide + NAD <=> NADH + H+ + Lipoamide  (cytosol)
   Genes: sam:MW1471 or sax:USA300HOU_1039

56. PYRUVATEDECARB-RXN (rxn38276_c), EC 1.2.4.1
   Lipoamide + Pyruvate + H+ => S-Acetyldihydrolipoamide + CO2  (cytosol)
   Genes: sau:SA0944 or sau:SA0943-1

57. 3-Methyl-2-Oxobutanoate:Lipoamide Oxidoreductase(Decarboxylating And Acceptor-2-Methylpropanoylating) (rxn30541_c), EC 1.2.4.4
   H+ + 3-Methyl-2-oxobutanoate + Lipoamide => S-(2-Methylpropionyl)-dihydrolipoamide + CO2  (cytosol)
   Genes: sta:STHERM_c19760 or sac:SACOL1562 or sac:SACOL1561

58. 2-oxoisovalerate dehydrogenase, putative / 3-methyl-2-oxobutanoate dehydrogenase, putative / branched-chain alpha-keto acid dehydrogenase E1 alpha subunit, putative (rxn31250_c), EC 1.2.4.4
   2-Oxo-3-methylvalerate + H+ + Lipoamide <=> S-(2-Methylbutanoyl)-dihydrolipoamide + CO2  (cytosol)
   Genes: sta:STHERM_c19760 or sac:SACOL1562 or sac:SACOL1561

59. Dihydrolipoyllysine-Residue (2-Methylpropanoyl)Transferase, 2-Methylbutanoyl-Coa Forming (rxn35537_c), EC 2.3.1.168
   CoA + S-(2-Methylbutanoyl)-dihydrolipoamide <=> 2-Methylbutyryl-CoA + Dihydrolipoamide  (cytosol)
   Genes: sax:USA300HOU_1517

60. 4-(phosphonooxy)threonine:NAD oxidoreductase (rxn11663_c), EC 1.1.1.262
   NAD + 4-(Phosphonooxy)-threonine => NADH + CO2 + 3-Amino-2-oxopropyl phosphate  (cytosol)
   Genes: rhj:HZY79_12550

61. Aconitate Hydratase, Glyoxysome (rxn35518_c), EC 4.2.1.3
   Citrate <=> Isocitrate  (cytosol)
   Genes: sau:SA1184

62. Histidinol dehydrogenase (rxn28381_c), EC 1.1.1.23
   H2O + 2 NAD + L-Histidinol <=> 2 NADH + 3 H+ + L-Histidine  (cytosol)
   Genes: saa:SAUSA300_2611

63. ATP:N-acetyl-D-glucosamine 1-phosphotransferase (rxn15882_c), EC 2.7.1.162
   ATP + N-Acetyl-beta-D-glucosamine <=> 2-acetamido-2-deoxy-1-O-phosphonato-alpha-D-glucopyranose + ADP + H+  (cytosol)
   Genes: metg:HT051_00430 or pmz:HMPREF0659_A5818

64. [enzyme]-S-sulfanylcysteine:tRNA-uridine sulfurtransferase(ATP-hydrolysing) (rxn14132_c), EC 2.8.1.4
   tRNA uridine + C15812 + ATP <=> tRNA containing s2U + C15811 + PPi + AMP  (cytosol)
   Genes: sau:SA1449 or fph:Fphi_1863

65. Acylphosphatase (rxn34191_c), EC 3.6.1.7
   H2O + 1,3-Bisphospho-D-glycerate => Phosphate + H+ + 3-Phosphoglycerate  (cytosol)
   Genes: sau:SA1236

66. diacylglycerol kinase (n-C14:0) (rxn08295_c), EC 2.7.1.107
   1,2-Diacyl-sn-glycerol ditetradecanoyl + ATP <=> 1,2-ditetradecanoyl-sn-glycerol 3-phosphate + ADP  (cytosol)

67. CDP-diacylglycerol synthetase (n-C14:0) (rxn08307_c), EC 2.7.7.41
   CTP + 1,2-ditetradecanoyl-sn-glycerol 3-phosphate <=> CDP-1,2-ditetradecanoylglycerol + PPi + H+  (cytosol)

68. Phosphatidylglycerol synthase (n-C14:0) (rxn09109_c), EC 2.7.8.5
   Glycerol-3-phosphate + CDP-1,2-ditetradecanoylglycerol <=> Phosphatidylglycerophosphate ditetradecanoyl + CMP  (cytosol)

69. Lipid composition (lipid_rxn)
   0.005 Phosphatidylglycerophosphate ditetradecanoyl + 0.005 Phosphatidylglycerophosphate dihexadecanoyl + 0.005 Phosphatidylglycerol dioctadecanoyl + 0.005 Diglucosyl-1,2 dipalmitoylglycerol + 0.005 Diglucosyl-1,2 dimyristoylglycerol + 0.005 Monoglucosyl-1,2 dipalmitoylglycerol + 0.005 Monoglucosyl-1,2 dimyristoylglycerol => Lipid  (cytosol)

70. Phospholipase A1 (phosphatidate, n-C14:0) (periplasm) (rxn09124_c), EC 3.1.1.32
   H2O + 1,2-ditetradecanoyl-sn-glycerol 3-phosphate <=> H+ + Myristic acid + 2-tetradecanoyl-sn-glycerol 3-phosphate  (cytosol)

71. Lysophospholipase L2 (2-acylglycerophosphotidate, n-C14:0) (rxn08818_c), EC 3.1.1.5
   2-tetradecanoyl-sn-glycerol 3-phosphate + H2O <=> 2 H+ + Glycerol-3-phosphate + Myristic acid  (cytosol)

72. Phosphatidylglycerol synthase (n-C16:0) (rxn09111_c), EC 2.7.8.5
   CDP-1,2-dihexadecanoylglycerol + Glycerol-3-phosphate <=> Phosphatidylglycerophosphate dihexadecanoyl + CMP  (cytosol)

73. Glycerol-3-Phosphate: Acyl-Coa Acyltransferase (16:0) (rxn10202_c), EC 2.3.1.15
   H+ + Glycerol-3-phosphate + Palmitoyl-CoA <=> CoA + 1-hexadecanoyl-sn-glycerol 3-phosphate  (cytosol)

74. palmitoyl-1-acylglycerol-3-phosphate O-acyltransferase (rxn10211_c), EC 2.3.1.51
   1-hexadecanoyl-sn-glycerol 3-phosphate + Palmitoyl-CoA <=> CoA + 1,2-dihexadecanoyl-sn-glycerol 3-phosphate  (cytosol)

75. diacylglycerol kinase (n-C16:0) (rxn34879_c), EC 2.7.1.107
   1,2-Diacyl-sn-glycerol dihexadecanoyl + ATP <=> 1,2-dihexadecanoyl-sn-glycerol 3-phosphate + ADP  (cytosol)

76. CDP-Diacylglycerol pyrophostatase (n-C16:0) (rxn08202_c), EC 3.6.1.26
   CDP-1,2-dihexadecanoylglycerol + H2O <=> CMP + H+ + 1,2-dihexadecanoyl-sn-glycerol 3-phosphate  (cytosol)

77. Lysophospholipase L1 (2-acylglycerophosphotidate, n-C18:0) (periplasm) (rxn08801_c), EC 3.1.1.5
   H2O + 1-octadecanoyl-sn-glycerol 3-phosphate <=> H+ + Glycerol-3-phosphate + ocdca  (cytosol)

78. Phospholipase A2 (phosphatidate, n-C18:0) (periplasm) (rxn09149_c), EC 3.1.1.4
   1,2-dioctadecanoyl-sn-glycerol 3-phosphate + H2O <=> ocdca + 1-octadecanoyl-sn-glycerol 3-phosphate + 2 H+  (cytosol)

79. DNA replication (dna_rxn)
   dATP + 0.5 dCTP + TTP + 0.5 dGTP + 4 ATP + H2O => DNA replication + 4 ADP + 4 Phosphate + PPi  (cytosol)

80. Udp-N-Acetylmuramoyl-L-Alanyl-Gamma-D-Glutamyl-L-Lysyl-D-Alanyl-D-Alanine Carboxypeptidase (rxn06744_c), EC 3.4.17.8
   H2O + UDP-N-acetylmuramoyl-L-alanyl-D-glutamyl-L-lysyl-D-alanyl-D-alanine <=> UDP-N-acetylmuramoyl-L-alanyl-D-glutamyl-L-lysyl-D-alanine + D-Alanine  (cytosol)

81. UDP-N-acetylmuramoyl-L-alanyl-gamma-D-glutamyl-L-lysyl-D-alanyl-D-alanine carboxypeptidase (rxn14121_c)
   H2O + UDPMurAc(oyl-L-Ala-D-gamma-Glu-L-Lys-D-Ala-D-Ala) <=> D-Alanine + UDP-N-acetylmuramoyl-L-alanyl-D-glutamyl-L-lysyl-D-alanine  (cytosol)

82. Cofactor Pool (cofactor_rxn)
   0.005 Mn2+ + 0.005 Mg + 0.005 Na+ + 0.005 K+ + 0.005 BIOT + 0.005 PAN + 0.005 Pyridoxol + 0.005 Folate + 0.005 Nicotinamide + 0.005 ABEE + 0.005 Riboflavin + 0.005 Thiamin + 0.005 Co2+ + 0.005 Ca2+ + 0.005 Fe2+ + 0.005 Cl- + 0.005 Acetyl-CoA + 0.0005 CoA + 0.0005 FAD + 0.005 NAD + 0.005 NADH + 0.005 NADP + 0.005 NADPH + 0.005 ATP + 0.005 ADP + 0.5 Phosphate + 0.005 PPi + 0.005 GTP + 0.005 GDP => Cofactor Pool  (cytosol)

83. Fatty acid oxidation (n-C16:0) (rxn10104_c)
   7 NADH + PPi + AMP + 8 Acetyl-CoA + 8 H+ + 7 FADH2 => 7 H2O + ATP + 7 NAD + 8 CoA + 7 FAD + Palmitate  (cytosol)

84. mevalonate kinase (utp) (rxn09614_c)
   UTP + Mevalonic acid <=> UDP + H+ + 5-phosphomevalonate  (cytosol)

85. L-Aspartate:ammonia ligase (ADP-forming) (rxn00339_c), EC 6.3.1.4
   ATP + NH3 + L-Aspartate => L-Asparagine + ADP + Phosphate + H+  (cytosol)

86. Fatty acid oxidation (tetradecanoate) (rxn10105_c)
   6 NADH + PPi + AMP + 7 Acetyl-CoA + 7 H+ + 6 FADH2 => Myristic acid + 6 H2O + ATP + 6 NAD + 7 CoA + 6 FAD  (cytosol)

87. Peptidoglycan synthesis (peptidoglycan_rxn)
   Undecaprenyl-diphospho-N-acetylmuramoyl-(N-acetylglucosamine)-L-alanyl-gamma-D-glutamyl-L-lysyl-D-alanyl-D-alanine + Undecaprenyl-diphospho-N-acetylmuramoyl--N-acetylglucosamine-L-ala-D-glu-meso-2-6-diaminopimeloyl-D-ala-D-ala + 4 ATP + H2O => generic peptidoglycan (mass) + Bactoprenyl diphosphate + 0.5 D-Alanine + 4 ADP + 4 Phosphate  (cytosol)

88. Gram positive cell wall biosynthesis (GmPos_cellwall)
   0.05 Teichoic acid + 1.5 generic peptidoglycan (mass) => Cell Wall polymer  (cytosol)

89. RNA transcription (rna_rxn)
   0.5 CTP + 0.5 UTP + 2 ATP + 0.5 GTP + H2O => RNA transcription + 2 ADP + 2 Phosphate + PPi  (cytosol)

90. Sodium Pump (rxn18910_c), EC 3.6.3.9, 7.2.2.l
   2 K+ [extracellular] + H2O [extracellular] + ATP [cytosol] + 3 Na+ [extracellular] <=> ADP [cytosol] + Phosphate [cytosol] + H+ [cytosol] + 2 K+ [cytosol] + 3 Na+ [cytosol]

91. Teichoic acid biosynthesis (teichoicacid_rxn)
   N-Acetyl-beta-D-mannosaminyl-1,4-N-acetyl-D- glucosaminyldiphosphoundecaprenol + CDPglycerol => Teichoic acid + CMP  (cytosol)

92. myristoyl-UDP-glucosyltransferase (monoglucosyl) (rxn10281_c)
   UDP-glucose + 1,2-Diacyl-sn-glycerol ditetradecanoyl <=> UDP + Monoglucosyl-1,2 dimyristoylglycerol  (cytosol)

93. myristoyl-UDP-glucosyltransferase (diglucosyl) (rxn10272_c)
   Monoglucosyl-1,2 dimyristoylglycerol + UDP-glucose <=> Diglucosyl-1,2 dimyristoylglycerol + UDP  (cytosol)

94. Fatty acid oxidation (octadecanoate) (rxn10106_c)
   8 NADH + PPi + AMP + 9 Acetyl-CoA + 9 H+ + 8 FADH2 => 8 H2O + ATP + 8 NAD + 9 CoA + 8 FAD + ocdca  (cytosol)

95. palmitoyl-UDP-glucosyltransferase (monoglucosyl) (rxn10280_c)
   UDP-glucose + 1,2-Diacyl-sn-glycerol dihexadecanoyl <=> UDP + Monoglucosyl-1,2 dipalmitoylglycerol  (cytosol)

96. palmitoyl-UDP-glucosyltransferase (diglucosyl) (rxn10271_c)
   Monoglucosyl-1,2 dipalmitoylglycerol + UDP-glucose <=> Diglucosyl-1,2 dipalmitoylglycerol + UDP  (cytosol)

97. 2-Methylpropanoyl-CoA CoA-carbonylmutase (rxn00877_c), EC 5.4.99.13
   Isobutyryl-CoA <=> Butyryl-CoA  (cytosol)

98. 2-oxoglutarate synthase (rxn31312_c), EC 1.2.7.3
   Succinyl-CoA + CO2 + H+ + Reducedferredoxin <=> CoA + 2-Oxoglutarate + Oxidizedferredoxin  (cytosol)
   Genes: sac:SACOL1308 or sau:SA1132

99. hydrogen:NAD+, ferredoxin oxidoreductase (rxn16350_c), EC 1.12.1.4
   NAD + 2 Oxidizedferredoxin + 2 H2 <=> NADH + 3 H+ + 2 Reducedferredoxin  (cytosol)

100. biotin carboxylase (rxn34708_c), EC 6.3.4.14
   Holo-[carboxylase] + ATP + H2CO3 <=> Carboxybiotin-carboxyl-carrier protein + ADP + Phosphate + H+  (cytosol)
   Genes: sau:SA1357 or sau:SA1434

101. Acetyl-Coa Carboxylase (Biotin-Dependent) (rxn34705_c), EC 6.4.1.2
   Acetyl-CoA + Carboxybiotin-carboxyl-carrier protein <=> Malonyl-CoA + Holo-[carboxylase]  (cytosol)
   Genes: sau:SA1523 or sam:MW1643

102. cardiolipin synthase (periplasmic, n-C18:0) (rxn08231_c)
   2 Phosphatidylglycerol dioctadecanoyl <=> cardiolipin tetraoctadecanoyl + Glycerol  (cytosol)

103. cardiolipin hydrolase (periplasm, n-C18:0) (rxn08224_c)
   cardiolipin tetraoctadecanoyl + H2O <=> 1,2-dioctadecanoyl-sn-glycerol 3-phosphate + Phosphatidylglycerol dioctadecanoyl  (cytosol)